Path2Models BMID000000141066: Reactions with no subsystem
Organism: Rickettsia felis (strain ATCC VR-1525 / URRWXCal2)
7 reactions and 13 genes.

1. succinate:acceptor oxidoreductase (MNXR56677_i), EC 1.3.99.1
   AH2 + fumarate(2-) ⇌ succinate(2-) + an oxidized electron acceptor  (intracellular)
   Genes: RF_0136 or RF_1159 or RF_1161 or RF_1163

2. citrate hydroxymutase (MNXR30608_i), EC 4.2.1.3
   isocitrate(3-) ⇌ citrate  (intracellular)
   Genes: RF_1264

3. citrate oxaloacetate-lyase (forming acetate from the pro-S carboxymethyl group of citrate) (MNXR1171_i), EC 4.1.3.6
   citrate ⇌ acetate + oxaloacetate  (intracellular)
   Genes: RF_1338

4. pyruvate:NAD+ 2-oxidoreductase (CoA-acetylating) (MNXR4132_i), EC 1.2.1.-, 1.2.1.51, 1.2.4.1, 1.8.1.4, 2.3.1.12
   CoA + pyruvate + NAD(+) ⇌ NADH(2-) + CO(2) + acetyl-CoA(4-)  (intracellular)
   Genes: RF_0761 or RF_0807 or RF_1019 or RF_1020 or RF_1270

5. 2-Oxoglutarate dehydrogenase complex (MNXR595_i), EC 1.2.1.52, 1.2.4.2, 1.8.1.4, 2.3.1.61
   CoA + 2-oxoglutarate + NAD(+) ⇌ NADH(2-) + CO(2) + succinyl-CoA(5-)  (intracellular)
   Genes: RF_0807 or RF_1092 or RF_1093 or RF_1270

6. 2-oxoglutarate:[dihydrolipoyllysine-residue succinyltransferase]-lipoyllysine 2-oxidoreductase (decarboxylating, acceptor-succinylating) (MNXR48458_i), EC 1.2.4.2
   2 H(+) + 2-oxoglutarate + Enzyme N6-(lipoyl)lysine ⇌ CO(2) + [Dihydrolipoyllysine-residue succinyltransferase] S-succinyldihydrolipoyllysine  (intracellular)
   Genes: RF_0807 or RF_1092 or RF_1093 or RF_1270

7. BIOMASS_REACTION
   glycine + L-tyrosine zwitterion + L-aspartate(1-) + L-lysinium(1+) + L-threonine zwitterion + L-isoleucine zwitterion + L-leucine zwitterion + L-valine zwitterion + L-argininium(1+) + L-asparagine zwitterion + glutamate(1-) + L-glutamine zwitterion + L-proline + L-histidine zwitterion + L-alanine zwitterion + L-serine + L-cysteine zwitterion + L-methionine zwitterion + L-phenylalanine + L-tryptophan zwitterion + AMP + GMP(3-) + CMP + UMP(2-) + dAMP + dGMP(2-) + dCMP(2-) + dTMP + glycogen + ATP → ADP + phosphate + biomass  (biomass)

Genes: RF_0136, RF_1159, RF_1161, RF_1163, RF_1264, RF_0761, RF_0807, RF_1019, RF_1020, RF_1270, RF_1092, RF_1093, RF_1338